Pathway: Homologous recombination - Bifidobacterium animalis subsp. lactis ATCC 27673
KEGG pathway banl03440
Organism: Bifidobacterium animalis subsp. lactis ATCC 27673 (Prokaryotes > Bacteria > Actinomycetota > Bifidobacterium)
Derived from the reference map by orthology, which does not show that the pathway is active here.
Class: Genetic Information Processing > Replication and repair

Homologous recombination (HR) is essential for the accurate repair of DNA double-strand breaks (DSBs), potentially lethal lesions. HR takes place in the late S-G2 phase of the cell cycle and involves the generation of a single-stranded region of DNA, followed by strand invasion, formation of a Holliday junction, DNA synthesis using the intact strand as a template, branch migration and resolution. It is investigated that RecA/Rad51 family proteins play a central role. The breast cancer susceptibility protein Brca2 and the RecQ helicase BLM (Bloom syndrome mutated) are tumor suppressors that maintain genome integrity, at least in part, through HR.

Genes
BLAC_02695: hypothetical protein [K03111]
BLAC_07515: single-stranded DNA-binding protein [K03111]
BLAC_00015: recombination protein RecF [K03629]
recO (BLAC_06290): DNA repair protein RecO [K03584]
recR (BLAC_01100): recombination protein RecR [K06187]
recA (BLAC_05610): recombinase A [K03553]
ruvB (BLAC_04195): Holliday junction DNA helicase RuvB [K03551; EC 5.6.2.4]
ruvC (BLAC_04210): Holliday junction resolvase [K01159; EC 3.1.21.10]
BLAC_01325: RecG-like helicase [K03655; EC 5.6.2.4]
dnaE (BLAC_06185): DNA polymerase III subunit alpha [K02337; EC 2.7.7.7]
BLAC_00010: DNA polymerase III subunit beta [K02338; EC 2.7.7.7]
BLAC_01095: DNA polymerase III subunits gamma and tau [K02343; EC 2.7.7.7]
BLAC_03865: DNA polymerase III, delta subunit [K02340; EC 2.7.7.7]
BLAC_01155: DNA polymerase III subunit delta' [K02341; EC 2.7.7.7]
BLAC_06435: DNA polymerase III subunit alpha [K02342; EC 2.7.7.7]
BLAC_03185: primosome assembly protein PriA [K04066; EC 5.6.2.4]
